Leaf61 (apachecolab/GEM-Generation-Pipeline): Glyoxylate and dicarboxylate metabolism
Organism: an organism or community that the file does not name
18 reactions and 22 genes.

- Formamide + H_2O → Formate + Ammonium in the cytosol. FORAMD (EC 3.5.1.49), encoded by WP_056146441.1.
- Formyl-CoA(4-) + Oxalate ⇌ Formate + Oxalyl-CoA in the cytosol. Formyl-CoA Transferase (EC 2.8.3.16), encoded by WP_056139264.1.
- Glycolaldehyde + H_2O + NAD+ → Glycolate + 2 H+ + NADH in the cytosol. Glycolaldehyde dehydrogenase (EC 1.2.1.21), encoded by WP_056137571.1 or WP_056142197.1.
- Glycolate + O_2 → Glyoxylate + Hydrogen peroxide in the cytosol. Glycolate oxidase (EC 1.1.3.15), encoded by WP_056146881.1 or (WP_056141582.1 and WP_056141584.1 and WP_056141586.1).
- Glyoxylate + H_2O + NAD+ → 2 H+ + NADH + Oxalate in the cytosol. Glyoxylate oxidase, encoded by WP_056137571.1.
- Glyoxylate + H+ + NADH → Glycolate + NAD+ in the cytosol. Glycolate dehydrogenase (NAD) (EC 1.1.1.26, 1.1.1.29, 1.1.1.79), encoded by WP_056142842.1 or WP_056146148.1 or WP_056146881.1.
- Glycolate + Ubiquinone-8 → Glyoxylate + Ubiquinol-8 in the cytosol. Glycolate oxidase, encoded by WP_056141582.1 and WP_056141584.1 and WP_056141586.1.
- Glyoxylate + H+ + NADPH → Glycolate + NADP+ in the cytosol. Glycolate dehydrogenase (NADP) (EC 1.1.1.79), encoded by WP_056142842.1.
- Glycolate + Menaquinone 8 → Glyoxylate + Menaquinol 8 in the cytosol. Glycolate oxidase, encoded by WP_056146881.1 or (WP_056141582.1 and WP_056141584.1 and WP_056141586.1).
- Acetyl-CoA + Glyoxylate + H_2O → CoA + H+ + L-Malate in the cytosol. Malate synthase (EC 2.3.3.9), encoded by WP_056148126.1.
- 2-Demethylmenaquinone 8 + Glycolate → 2-Demethylmenaquinol 8 + Glyoxylate in the cytosol. Glycolate oxidase, encoded by WP_056141582.1 and WP_056141584.1 and WP_056141586.1.
- Hydroxypyruvate ⇌ 2-Hydroxy-3-oxopropanoate in the cytosol. Hydroxypyruvate isomerase (EC 5.3.1.22), encoded by WP_056138912.1.
- 2-Hydroxy-3-oxopropanoate + H+ + NADH ⇌ (R)-Glycerate + NAD+ in the cytosol. Tartronate semialdehyde reductase (EC 1.1.1.60), encoded by WP_082488526.1.
- ATP + (R)-Glycerate → D-Glycerate 2-phosphate + ADP + H+ in the cytosol. Glycerate kinase (EC 2.7.1.165, 2.7.1.31), encoded by WP_026637133.1.
- 2-Hydroxy-3-oxopropanoate + H+ + NADPH → (R)-Glycerate + NADP+ in the cytosol. Tartronate semialdehyde reductase (NADP), encoded by WP_082488526.1.
- H+ + Hydroxypyruvate + NADPH → (R)-Glycerate + NADP+ in the cytosol. Hydroxypyruvate reductase (NADPH) (EC 1.1.1.79, 1.1.1.81), encoded by WP_056142842.1 or WP_056143098.1.
- H+ + L-Lactaldehyde + NADH ⇌ (S)-Propane-1,2-diol + NAD+ in the cytosol. Lacaldehyde reductase (S-propane-1,2-diol forming) (EC 1.1.1.77), encoded by WP_156368750.1 or WP_229205153.1.
- 2-Phosphoglycolate + H_2O → Glycolate + Phosphate in the cytosol. Phosphoglycolate phosphatase (EC 3.1.3.18), encoded by WP_056138935.1 or WP_056140776.1 or WP_056143235.1 or WP_056147188.1 or WP_056148644.1.